Degradation of aromatic compounds - Georgenia wutianyii
KEGG pathway gez01220
Organism: Georgenia wutianyii (Prokaryotes > Bacteria > Actinomycetota > Georgenia)
Projected from a reference pathway through KEGG orthologs, so not all of it need apply to this organism.
Only part of this genome's gene assignments is listed here.
Class: Pathway map

Microorganisms are known to be capable of degrading diverse chemical substances including man-made chemicals in the environment that are mostly aromatic compounds. This diagram illustrates combination patterns of reaction modules for biodegradation of aromatic compounds, consisting of three main types of ring dihydroxylation modules, followed by meta- or ortho-cleavage modules, together with an optional preprocessing module for converting methyl group to carboxyl group on the aromatic ring.

Reactions:
Catechol => 2-Hydroxymuconate semialdehyde. Catechol + Oxygen <=> 2-Hydroxymuconate semialdehyde (R00816, EC 1.13.11.2). Catalysed by catechol 2,3-dioxygenase: FE251_06845.
2-Hydroxymuconate semialdehyde => 2-Hydroxy-2,4-pentadienoate. 2-Hydroxy-2,4-pentadienoate + Formate <=> 2-Hydroxymuconate semialdehyde + H2O (R02604, EC 3.7.1.9). Catalysed by 2-hydroxymuconate-semialdehyde hydrolase: FE251_04640.
Acetaldehyde => Acetyl-CoA. Acetaldehyde + CoA + NAD+ <=> Acetyl-CoA + NADH + H+ (R00228, EC 1.2.1.10). Catalysed by acetaldehyde dehydrogenase / alcohol dehydrogenase: adhE (FE251_02440).
4-Methylcatechol => 2-Hydroxy-5-methyl-cis,cis-muconic semialdehyde. 4-Methylcatechol + Oxygen <=> 2-Hydroxy-5-methyl-cis,cis-muconic semialdehyde (R05295, EC 1.13.11.2). Catalysed by catechol 2,3-dioxygenase: FE251_06845.
2-Hydroxy-5-methyl-cis,cis-muconic semialdehyde => 2-Hydroxy-cis-hex-2,4-dienoate. 2-Hydroxy-5-methyl-cis,cis-muconic semialdehyde + H2O <=> Formate + 2-Hydroxy-cis-hex-2,4-dienoate (R05865, EC 3.7.1.9). Catalysed by 2-hydroxymuconate-semialdehyde hydrolase: FE251_04640.
2,3-Dihydroxytoluene => 2-Hydroxy-6-keto-2,4-heptadienoate. 2,3-Dihydroxytoluene + Oxygen <=> 2-Hydroxy-6-keto-2,4-heptadienoate (R04089, EC 1.13.11.2). Catalysed by catechol 2,3-dioxygenase: FE251_06845.
3-Vinylcatechol => 2-Hydroxy-6-oxoocta-2,4,7-trienoate. 3-Vinylcatechol + Oxygen <=> 2-Hydroxy-6-oxoocta-2,4,7-trienoate (R05404, EC 1.13.11.2). Catalysed by catechol 2,3-dioxygenase: FE251_06845.
2-Hydroxy-6-oxoocta-2,4,7-trienoate => Acrylic acid + 2-Hydroxy-2,4-pentadienoate. 2-Hydroxy-6-oxoocta-2,4,7-trienoate + H2O <=> 2-Hydroxy-2,4-pentadienoate + Acrylic acid (R05362, EC 3.7.1.9). Catalysed by 2-hydroxymuconate-semialdehyde hydrolase: FE251_04640.
1-Hydroxymethylnaphthalene => 1-Naphthaldehyde. 1-Hydroxymethylnaphthalene + NAD+ <=> 1-Naphthaldehyde + NADH + H+ (R06917, EC 1.1.1.1). Catalysed by acetaldehyde dehydrogenase / alcohol dehydrogenase: adhE; alcohol dehydrogenase, propanol-preferring: FE251_05535, adhP (FE251_05940), FE251_09260, FE251_09485.
(2-Naphthyl)methanol => 2-Naphthaldehyde. (2-Naphthyl)methanol + NAD+ <=> 2-Naphthaldehyde + NADH + H+ (R06927, EC 1.1.1.1). Catalysed by acetaldehyde dehydrogenase / alcohol dehydrogenase: adhE; alcohol dehydrogenase, propanol-preferring: FE251_05535, adhP, FE251_09260, FE251_09485.
